Cardiolipin Biosynthesis CL(10:0/12:0/24:1(9Z)/26:0) (PW004005)

Organism: Saccharomyces cerevisiae S288C
Source: YMDB

Proteins:
Probable 1-acyl-sn-glycerol-3-phosphate acyltransferase (SLC1, YDL052C, P33333); Glycerol-3-phosphate O-acyltransferase 1 (GPT1, YBL011W, P32784); Glycerol-3-phosphate O-acyltransferase 2 (GPT2, YKR067W, P36148); Lysophospholipid acyltransferase (ALE1, YOR175C, Q08548); CDP-diacylglycerol--glycerol-3-phosphate 3-phosphatidyltransferase (PGS1, YCL004W, P25578); Phosphatidate cytidylyltransferase (CDS1, YBR029C, P38221); Cardiolipin synthase (CRD1, YDL142C, Q07560); Lipase 5 (TGL5, YOR081C, Q12043); Lipase 4 (TGL4, YKR089C, P36165); Phosphatidylglycerophosphatase GEP4, mitochondrial (GEP4, YHR100C, P38812); Taz1p (N1NWI7); Cld1p (N1P9W4); Mitochondrial distribution and morphology protein 35 (MDM35, YKL053C-A, O60200); Mitochondrial distribution and morphology protein 10 (MDM10, YAL010C, P18409); Maintenance of mitochondrial morphology protein 1 (MMM1, YLL006W, P41800); Mitochondrial distribution and morphology protein 34 (MDM34, YGL219C, P53083); Phosphatidate cytidylyltransferase, mitochondrial (TAM41, YGR046W, P53230); Protein UPS1, mitochondrial (UPS1, YLR193C, Q05776); Lysophosphatidic acid:oleoyl-CoA acyltransferase 1 (LOA1, YPR139C, Q06508); Mitochondrial distribution and morphology protein 12 (MDM12, YOL009C, Q92328)

Metabolites:
Coenzyme A; Glycerol 3-phosphate; Pyrophosphate; LPA(16:0/0:0); Cytidine triphosphate; Palmityl-CoA; Dihydroxyacetone phosphate; Cytidine monophosphate; NADPH; NADP; hexadec-2-enoyl-CoA; palmitoyl-CoA; hydron; water; phosphate; PA(16:0/16:1(9Z)); CL(10:0/12:0/24:1(9Z)/26:0); 1-MLCL(0:0/16:0/16:0/16:0); 2-MLCL(16:0/16:0/16:0/0:0); CDP-DG(10:0/12:0); CDP-DG(24:1(9Z)/26:0); PA(10:0/12:0); PGP(16:0/16:0); PG(16:0/16:0); Glycerone phosphate

Reactions of these enzymes among the pathway's metabolites:
1. PA(10:0/12:0) + Hydrogen Ion + Cytidine triphosphate => Pyrophosphate + CDP-DG(10:0/12:0); enzyme: Phosphatidate cytidylyltransferase (CDS1), Phosphatidate cytidylyltransferase, mitochondrial (TAM41)
2. CDP-DG(10:0/12:0) + Glycerol 3-phosphate => PGP(16:0/16:0) + Hydrogen Ion + Cytidine monophosphate; enzyme: CDP-diacylglycerol--glycerol-3-phosphate 3-phosphatidyltransferase (PGS1)
3. PGP(16:0/16:0) + water => phosphate + PG(16:0/16:0); enzyme: Phosphatidylglycerophosphatase GEP4, mitochondrial (GEP4)
4. PG(16:0/16:0) + CDP-DG(24:1(9Z)/26:0) => Cytidine monophosphate + Hydrogen Ion + CL(10:0/12:0/24:1(9Z)/26:0); enzyme: Cardiolipin synthase (CRD1)
5. CL(10:0/12:0/24:1(9Z)/26:0) => 1-MLCL(0:0/16:0/16:0/16:0); enzyme: Cld1p (N1P9W4)
6. 2-MLCL(16:0/16:0/16:0/0:0) => CL(10:0/12:0/24:1(9Z)/26:0); enzyme: Taz1p (N1NWI7)